AGORA2 Pseudomonas aeruginosa E2: Starch and sucrose metabolism
Organism: Pseudomonas aeruginosa E2
12 reactions and 13 genes.
Reactions are grouped by the subsystem they have in other AGORA2 strains.

1. 1,4-beta-D-Glucan glucohydrolase (BGLA), EC 3.2.1.21
   cellobiose + Water => 2 D-glucose  (cytoplasm)
   Genes: WP_003113557.1

2. beta-glucosidase (methyl-alpha-D-glucoside) (MADGBG), EC 3.2.1.21
   Water + alpha-Methyl-D-glucoside <=> D-glucose + methanol  (cytoplasm)
   Genes: WP_003113557.1

3. beta-glucosidase (MBDGBG), EC 3.2.1.21
   Water + beta-Methylglucoside <=> D-glucose + methanol  (cytoplasm)
   Genes: WP_003113557.1

4. Sucrose:sucrose 1F-beta-D-fructosyltransferase (S1FBFRCTSLT)
   2 Sucrose <=> 1F-beta-D-Fructosylsucrose + D-glucose  (cytoplasm)
   Genes: WP_003102657.1 or P998_RS26195 or WP_003099996.1 or P998_RS32285

5. glycogen synthase (ADPGlc) (GLCS1), EC 2.4.1.21
   ADP alpha-D-glucoside(2-) => ADP + Glycogen + proton  (cytoplasm)
   Genes: P998_RS17510

6. glycogen phosphorylase (GLCP)
   Glycogen + hydrogenphosphate => D-Glucose 1-phosphate  (cytoplasm)
   Genes: WP_003100816.1 or P998_RS17615

7. maltose trehalose isomerase (MTI), EC 5.4.99.16
   Trehalose <=> Maltose  (cytoplasm)
   Genes: P998_RS17575 or WP_003088929.1

8. Amylomaltase (maltotriose) (AMALT1), EC 2.4.1.25
   Maltose + maltotriose => D-glucose + Maltotetraose  (cytoplasm)
   Genes: P998_RS17520

9. Amylomaltase (maltotetraose) (AMALT2), EC 2.4.1.25
   Maltose + Maltotetraose => D-glucose + maltopentaose  (cytoplasm)
   Genes: P998_RS17520

10. Amylomaltase (maltopentaose) (AMALT3), EC 2.4.1.25
   Maltose + maltopentaose => D-glucose + Maltohexaose  (cytoplasm)
   Genes: P998_RS17520

11. Amylomaltase (maltohexaose) (AMALT4), EC 2.4.1.25
   Maltose + Maltohexaose => D-glucose + maltoheptaose  (cytoplasm)
   Genes: P998_RS17520

12. Alpha, Alpha-Trehalase (TREH), EC 3.2.1.28
   Water + Trehalose => 2 D-glucose  (cytoplasm)
   Genes: P998_RS16115 or WP_003122365.1